One subsystem of BiGGr 562_33282, a genome-scale metabolic model of Escherichia coli (genome 562.33282): 49 reactions and 94 genes.
The model file names no subsystems; reactions are grouped by the subsystem or pathway that their identifiers have in BiGG, VMH, KEGG or MetaCyc, so a group may be only a fragment of its pathway.

1. glycerol-3-phosphate dehydrogenase (ubiquinone-8)
   sn-glycerol 3-phosphate(2-) + ubiquinone-8 => glycerone phosphate(2-) + ubiquinol-8  (cytosol)
   Genes: (MJBJOAOO_01520 and MJBJOAOO_01521 and MJBJOAOO_01522) or MJBJOAOO_00298
   Rhea 28751

2. gamma-butyrobetainyl-CoA: carnitine CoA transferase, EC 2.8.3.21
   gamma-butyrobetainyl-CoA(3-) + (R)-carnitine <=> (R)-carnitinyl-CoA(3-) + 4-(trimethylammonio)butanoate  (cytosol)
   Genes: MJBJOAOO_04045
   Rhea 28418

3. crotonobetainyl-CoA: carnitine CoA transferase, EC 2.8.3.21
   (R)-carnitine + (E)-4-(trimethylammonio)but-2-enoyl-CoA(3-) <=> (R)-carnitinyl-CoA(3-) + (E)-4-(trimethylammonio)but-2-enoate  (cytosol)
   Genes: MJBJOAOO_04045
   Rhea 28526

4. Carnityl-CoA dehydratse, EC 4.2.1.149
   (R)-carnitinyl-CoA(3-) <=> (E)-4-(trimethylammonio)but-2-enoyl-CoA(3-) + water  (cytosol)
   Genes: MJBJOAOO_04047
   Rhea 28338

5. carnitine-CoA racemase, EC 5.1.1
   (R)-carnitinyl-CoA(3-) <=> (S)-carnitinyl-CoA(3-)  (cytosol)
   Genes: MJBJOAOO_04047
   Rhea 30539

6. Crotonobetaine-CoA Ligase
   ATP(4-) + coenzyme A(4-) + (E)-4-(trimethylammonio)but-2-enoate => ADP(3-) + (E)-4-(trimethylammonio)but-2-enoyl-CoA(3-) + hydrogenphosphate  (cytosol)
   Genes: MJBJOAOO_04046

7. ATP synthase (four protons for one ATP) (periplasm), EC 3.6.3.14
   ADP(3-) [cytosol] + 4 hydron [periplasm] + hydrogenphosphate [cytosol] <=> ATP(4-) [cytosol] + water [cytosol] + 3 hydron [cytosol]
   Genes: (MJBJOAOO_04807 and MJBJOAOO_04815 and MJBJOAOO_04813 and MJBJOAOO_04811 and MJBJOAOO_04812 and MJBJOAOO_04814 and MJBJOAOO_04808 and MJBJOAOO_04810 and MJBJOAOO_04809) or (MJBJOAOO_04815 and MJBJOAOO_04813 and MJBJOAOO_04811 and MJBJOAOO_04812 and MJBJOAOO_04814 and MJBJOAOO_04808 and MJBJOAOO_04810 and MJBJOAOO_04809)

8. polyphosphate kinase
   ATP(4-) + diphosphate(3-) => ADP(3-) + triphosphate(4-)  (cytosol)
   Genes: MJBJOAOO_01287
   Rhea 29423

9. polyphosphate kinase
   ATP(4-) + hydrogenphosphate => ADP(3-) + diphosphate(3-)  (cytosol)
   Genes: MJBJOAOO_01287
   Rhea 29431

10. D-Carnitine-CoA Ligase
   ATP(4-) + coenzyme A(4-) + (S)-carnitine => ADP(3-) + (S)-carnitinyl-CoA(3-) + hydrogenphosphate  (cytosol)
   Genes: MJBJOAOO_04046
   Rhea 30543

11. Carnitine-CoA Ligase
   ATP(4-) + coenzyme A(4-) + (R)-carnitine => ADP(3-) + (R)-carnitinyl-CoA(3-) + hydrogenphosphate  (cytosol)
   Genes: MJBJOAOO_04044

12. NADH dehydrogenase (demethylmenaquinone-8 & 0 protons)
   2-demethylmenaquinone-8 + hydron + NADH(2-) => 2-demethylmenaquinol-8 + NAD(1-)  (cytosol)
   Genes: MJBJOAOO_02133 or MJBJOAOO_02031 or MJBJOAOO_04037 or MJBJOAOO_04838
   Rhea 30507

13. Trimethylamine N-oxide reductase (demethylmenaquinol 8)
   2-demethylmenaquinol-8 + hydron + trimethylamine N-oxide => 2-demethylmenaquinone-8 + water + trimethylammonium  (cytosol)
   Genes: MJBJOAOO_01923 and MJBJOAOO_01924 and MJBJOAOO_01922
   Rhea 30583

14. glycerol-3-phosphate dehydrogenase (demethylmenaquinone-8), EC 1.1.99.5
   2-demethylmenaquinone-8 + sn-glycerol 3-phosphate(2-) => 2-demethylmenaquinol-8 + glycerone phosphate(2-)  (cytosol)
   Genes: MJBJOAOO_01520 and MJBJOAOO_01521 and MJBJOAOO_01522

15. Dimethyl sulfoxide reductase (Demethylmenaquinol 8)
   2-demethylmenaquinol-8 + dimethyl sulfoxide => 2-demethylmenaquinone-8 + dimethyl sulfide + water  (cytosol)
   Genes: MJBJOAOO_01923 and MJBJOAOO_01924 and MJBJOAOO_01922
   Rhea 30587

16. NADPH Quinone Reductase (2-Demethylmenaquinone-8)
   2-demethylmenaquinone-8 + hydron + NADPH(4-) => 2-demethylmenaquinol-8 + NADP(3-)  (cytosol)
   Genes: MJBJOAOO_00676
   Rhea 30511

17. Trimethylamine N-oxide reductase (demethylmenaquinol 8) (periplasm)
   2-demethylmenaquinol-8 [cytosol] + hydron [periplasm] + trimethylamine N-oxide [periplasm] => 2-demethylmenaquinone-8 [cytosol] + water [periplasm] + trimethylammonium [periplasm]
   Genes: (MJBJOAOO_02024 and MJBJOAOO_02023) or (MJBJOAOO_02975 and MJBJOAOO_02976)

18. Hydrogenase (Demethylmenaquinone-8: 2 protons) (periplasm), EC 1.18.99.1
   2-demethylmenaquinone-8 [cytosol] + dihydrogen [cytosol] + 2 hydron [cytosol] => 2-demethylmenaquinol-8 [cytosol] + 2 hydron [periplasm]
   Genes: (MJBJOAOO_02001 and MJBJOAOO_02002 and MJBJOAOO_02000) or (MJBJOAOO_00704 and MJBJOAOO_00701 and MJBJOAOO_00702 and MJBJOAOO_00703)

19. Dimethyl sulfoxide reductase (Demethylmenaquinol 8) (periplasm)
   2-demethylmenaquinol-8 [cytosol] + dimethyl sulfoxide [periplasm] => 2-demethylmenaquinone-8 [cytosol] + dimethyl sulfide [periplasm] + water [periplasm]
   Genes: MJBJOAOO_02975 and MJBJOAOO_02976

20. NADH dehydrogenase (demethylmenaquinone-8 & 3 protons) (periplasm), EC 1.6.5.3
   2-demethylmenaquinone-8 [cytosol] + 4 hydron [cytosol] + NADH(2-) [cytosol] => 2-demethylmenaquinol-8 [cytosol] + 3 hydron [periplasm] + NAD(1-) [cytosol]
   Genes: MJBJOAOO_01491 and MJBJOAOO_01493 and MJBJOAOO_01486 and MJBJOAOO_01488 and MJBJOAOO_01492 and MJBJOAOO_01482 and MJBJOAOO_01494 and MJBJOAOO_01483 and MJBJOAOO_01487 and MJBJOAOO_01489 and MJBJOAOO_01484 and MJBJOAOO_01490 and MJBJOAOO_01485

21. NAD(P) transhydrogenase (periplasm), EC 1.6.1.1
   2 hydron [periplasm] + NADH(2-) [cytosol] + NADP(3-) [cytosol] => 2 hydron [cytosol] + NAD(1-) [cytosol] + NADPH(4-) [cytosol]
   Genes: MJBJOAOO_02691 and MJBJOAOO_02692

22. NADH dehydrogenase (menaquinone-8 & 0 protons)
   hydron + menaquinone-8 + NADH(2-) => menaquinol-8 + NAD(1-)  (cytosol)
   Genes: MJBJOAOO_02133 or MJBJOAOO_04838 or MJBJOAOO_04037 or MJBJOAOO_02031
   Rhea 29243

23. Dimethyl sulfoxide reductase (Menaquinol 8)
   dimethyl sulfoxide + menaquinol-8 => dimethyl sulfide + water + menaquinone-8  (cytosol)
   Genes: (MJBJOAOO_02678 and MJBJOAOO_02679 and MJBJOAOO_02677 and MJBJOAOO_02676) or (MJBJOAOO_01923 and MJBJOAOO_01924 and MJBJOAOO_01922)
   Rhea 29203

24. glycerol-3-phosphate dehydrogenase (menaquinone-8)
   sn-glycerol 3-phosphate(2-) + menaquinone-8 => glycerone phosphate(2-) + menaquinol-8  (cytosol)
   Genes: MJBJOAOO_01520 and MJBJOAOO_01521 and MJBJOAOO_01522
   Rhea 29223

25. Trimethylamine N-oxide reductase (menaquinol 8)
   hydron + menaquinol-8 + trimethylamine N-oxide => water + menaquinone-8 + trimethylammonium  (cytosol)
   Genes: (MJBJOAOO_01923 and MJBJOAOO_01924 and MJBJOAOO_01922) or (MJBJOAOO_02678 and MJBJOAOO_02679 and MJBJOAOO_02677 and MJBJOAOO_02676)
   Rhea 29279

26. Hydrogenase (menaquinone8: 2 protons) (periplasm)
   dihydrogen [cytosol] + 2 hydron [cytosol] + menaquinone-8 [cytosol] => 2 hydron [periplasm] + menaquinol-8 [cytosol]
   Genes: (MJBJOAOO_02001 and MJBJOAOO_02002 and MJBJOAOO_02000) or (MJBJOAOO_00704 and MJBJOAOO_00701 and MJBJOAOO_00702 and MJBJOAOO_00703)

27. Trimethylamine N-oxide reductase (menaquinol 8) (periplasm)
   hydron [periplasm] + menaquinol-8 [cytosol] + trimethylamine N-oxide [periplasm] => water [periplasm] + menaquinone-8 [cytosol] + trimethylammonium [periplasm]
   Genes: (MJBJOAOO_02024 and MJBJOAOO_02023) or (MJBJOAOO_02975 and MJBJOAOO_02976)

28. L-Lactate dehydrogenase (menaquinone), EC 1.1.2.3
   (S)-lactate + menaquinone-8 => menaquinol-8 + pyruvate  (cytosol)
   Genes: (MJBJOAOO_03794 and MJBJOAOO_03792 and MJBJOAOO_03793) or MJBJOAOO_00098

29. Dimethyl sulfoxide reductase (Menaquinol 8) (periplasm)
   dimethyl sulfoxide [periplasm] + menaquinol-8 [cytosol] => dimethyl sulfide [periplasm] + water [periplasm] + menaquinone-8 [cytosol]
   Genes: MJBJOAOO_02975 and MJBJOAOO_02976

30. NADPH Quinone Reductase (Menaquinone-8)
   hydron + menaquinone-8 + NADPH(4-) => menaquinol-8 + NADP(3-)  (cytosol)
   Genes: MJBJOAOO_00676
   Rhea 29115

31. cytochrome oxidase bd (menaquinol-8: 2 protons) (periplasm)
   2 hydron [cytosol] + menaquinol-8 [cytosol] + 0.5 dioxygen [cytosol] => water [cytosol] + 2 hydron [periplasm] + menaquinone-8 [cytosol]
   Genes: MJBJOAOO_02006 and MJBJOAOO_02007

32. NADH dehydrogenase (menaquinone-8 & 3 protons) (periplasm), EC 1.6.5.3
   4 hydron [cytosol] + menaquinone-8 [cytosol] + NADH(2-) [cytosol] => 3 hydron [periplasm] + menaquinol-8 [cytosol] + NAD(1-) [cytosol]
   Genes: MJBJOAOO_01491 and MJBJOAOO_01493 and MJBJOAOO_01486 and MJBJOAOO_01488 and MJBJOAOO_01492 and MJBJOAOO_01482 and MJBJOAOO_01494 and MJBJOAOO_01483 and MJBJOAOO_01487 and MJBJOAOO_01489 and MJBJOAOO_01484 and MJBJOAOO_01490 and MJBJOAOO_01485

33. quinol monooxygenase (menaquinol 8)
   menaquinol-8 + 2 dioxygen => 2 hydron + menaquinone-8 + 2 superoxide  (cytosol)
   Genes: MJBJOAOO_00675
   Rhea 29183

34. nitrite Reductase (NADH), EC 1.7.1.15, 1.7.1.4
   5 hydron + 3 NADH(2-) + nitrite => 2 water + 3 NAD(1-) + ammonium  (cytosol)
   Genes: MJBJOAOO_00358 and MJBJOAOO_00359

35. NAD transhydrogenase, EC 1.6.1.1, 1.6.1.2, 1.6.1.3
   NAD(1-) + NADPH(4-) => NADH(2-) + NADP(3-)  (cytosol)
   Genes: MJBJOAOO_04576
   Rhea 11692

36. NADH dehydrogenase (ubiquinone-8 )
   hydron + NADH(2-) + ubiquinone-8 => NAD(1-) + ubiquinol-8  (cytosol)
   Genes: MJBJOAOO_02133 or MJBJOAOO_04037 or MJBJOAOO_04838 or MJBJOAOO_02031
   Rhea 29107

37. NADH dehydrogenase (ubiquinone-8 & 3 protons) (periplasm), EC 1.6.5.3
   4 hydron [cytosol] + NADH(2-) [cytosol] + ubiquinone-8 [cytosol] => 3 hydron [periplasm] + NAD(1-) [cytosol] + ubiquinol-8 [cytosol]
   Genes: MJBJOAOO_00895

38. cytochrome oxidase bd (ubiquinol-8: 2 protons) (periplasm)
   2 hydron [cytosol] + 0.5 dioxygen [cytosol] + ubiquinol-8 [cytosol] => water [cytosol] + 2 hydron [periplasm] + ubiquinone-8 [cytosol]
   Genes: (MJBJOAOO_02006 and MJBJOAOO_02007) or (MJBJOAOO_03331 and MJBJOAOO_03332 and MJBJOAOO_03330)

39. NADPH Quinone Reductase (Ubiquinone-8)
   hydron + NADPH(4-) + ubiquinone-8 => NADP(3-) + ubiquinol-8  (cytosol)
   Genes: MJBJOAOO_00676
   Rhea 29111

40. hydrogenase (ubiquinone-8: 2 protons) (periplasm)
   dihydrogen [cytosol] + 2 hydron [cytosol] + ubiquinone-8 [cytosol] => 2 hydron [periplasm] + ubiquinol-8 [cytosol]
   Genes: (MJBJOAOO_02001 and MJBJOAOO_02002 and MJBJOAOO_02000) or (MJBJOAOO_00704 and MJBJOAOO_00701 and MJBJOAOO_00702 and MJBJOAOO_00703) or (MJBJOAOO_01046 and MJBJOAOO_01045 and MJBJOAOO_01044 and MJBJOAOO_01048 and MJBJOAOO_01047 and MJBJOAOO_01049)

41. cytochrome oxidase bo3 (ubiquinol-8: 4 protons) (periplasm)
   4 hydron [cytosol] + 0.5 dioxygen [cytosol] + ubiquinol-8 [cytosol] => water [cytosol] + 4 hydron [periplasm] + ubiquinone-8 [cytosol]
   Genes: MJBJOAOO_03664 and MJBJOAOO_03665 and MJBJOAOO_03667 and MJBJOAOO_03666

42. formate dehydrogenase (quinone-8) (periplasm)
   formate [periplasm] + 2 hydron [cytosol] + ubiquinone-8 [cytosol] => carbon dioxide [periplasm] + hydron [periplasm] + ubiquinol-8 [cytosol]
   Genes: (MJBJOAOO_04649 and MJBJOAOO_04647 and MJBJOAOO_04650) or (MJBJOAOO_02525 and MJBJOAOO_02528 and MJBJOAOO_02527)

43. Formate Dehydrogenase (menaquinone-8) (periplasm)
   formate [periplasm] + 2 hydron [cytosol] + menaquinone-8 [cytosol] => carbon dioxide [periplasm] + hydron [periplasm] + menaquinol-8 [cytosol]
   Genes: (MJBJOAOO_02525 and MJBJOAOO_02528 and MJBJOAOO_02527) or (MJBJOAOO_04649 and MJBJOAOO_04647 and MJBJOAOO_04650)

44. pyruvate oxidase
   water + pyruvate + ubiquinone-8 => acetate + carbon dioxide + ubiquinol-8  (cytosol)
   Genes: MJBJOAOO_01899

45. Glucose dehydrogenase (ubiquinone-8 as acceptor) (periplasm)
   D-glucopyranose [periplasm] + water [periplasm] + ubiquinone-8 [cytosol] => D-gluconate [periplasm] + hydron [periplasm] + ubiquinol-8 [cytosol]
   Genes: MJBJOAOO_03962 or MJBJOAOO_01817

46. L-Lactate dehydrogenase (ubiquinone), EC 1.1.2.3
   (S)-lactate + ubiquinone-8 => pyruvate + ubiquinol-8  (cytosol)
   Genes: (MJBJOAOO_03792 and MJBJOAOO_03794 and MJBJOAOO_03793) or MJBJOAOO_00098

47. D-lactate dehydrogenase
   (R)-lactate + ubiquinone-8 => pyruvate + ubiquinol-8  (cytosol)
   Genes: MJBJOAOO_01622
   Rhea 29079

48. quinol monooxygenase (Ubiquinol-8)
   2 dioxygen + ubiquinol-8 => 2 hydron + 2 superoxide + ubiquinone-8  (cytosol)
   Genes: MJBJOAOO_00675
   Rhea 29175

49. succinate dehydrogenase (irreversible)
   ubiquinone-8 + succinate(2-) => fumarate(2-) + ubiquinol-8  (cytosol)
   Genes: MJBJOAOO_03343 and MJBJOAOO_03342 and MJBJOAOO_03341 and MJBJOAOO_03340
   Rhea 29187

Subsystem: Oxidative Phosphorylation